Biotin metabolism in Acinetobacter baumannii strain 470.2913
Subsystem of iCN718 strain model 470.2913, a genome-scale metabolic model of Acinetobacter baumannii strain 470.2913. It holds 6 reactions and 5 genes.

- L-Alanine + H+ + Pimeloyl-CoA ⇌ 8-Amino-7-oxononanoate + CO2 + CoA in the cytosol. 8-amino-7-oxononanoate synthase (EC 2.3.1.47), encoded by ABAYE3003.
- 8-Amino-7-oxononanoate + S-Adenosyl-L-methionine ⇌ S-Adenosyl-4-methylthio-2-oxobutanoate + 7,8-Diaminononanoate in the cytosol. Adenosylmethionine-8-amino-7-oxononanoate transaminase (EC 2.6.1.62), encoded by ABAYE3004.
- ATP C10H12N5O13P3 + CO2 + 7,8-Diaminononanoate → ADP C10H12N5O10P2 + Dethiobiotin + 3 H+ + Phosphate in the cytosol. Dethiobiotin synthase (EC 6.3.3.3), encoded by ABAYE3001.
- Dethiobiotin + 2 Sulfur → Biotin + Hydrogen sulfide in the cytosol. Biotin synthase (EC 2.8.1.6), encoded by ABAYE2129.
- ATP C10H12N5O13P3 + Biotin + H+ → Biotinyl 5 AMP C20H27N7O9PS + Diphosphate in the cytosol. Biotin acetyl CoA carboxylase ligase (EC 6.2.1.11, 6.3.4.10, 6.3.4.11), encoded by ABAYE3015.
- Apo carboxylase + Biotinyl 5 AMP C20H27N7O9PS + Holo carboxylase → AMP C10H12N5O7P in the cytosol. BACCL2, encoded by ABAYE3015.

Genes: ABAYE3003, ABAYE3004, ABAYE3001, ABAYE2129, ABAYE3015